Roseburia_intestinalis (ChildrenGutMicrobialGEMs): Cysteine and methionine metabolism
Organism: Roseburia intestinalis
16 reactions.

reaction | equation | compartment | EC | gene rule | PMID
O-Acetyl-L-homoserine acetate-lyase (adding methanethiol) | O-Acetyl-L-homoserine + H2S2O3 + trdrd => Acetate + trdox + Homocysteine + Sulfite | cytosol | 2.5.1.49 | - | -
O-Acetyl-L-homoserine succinate-lyase (adding cysteine) | O-Acetyl-L-homoserine + L-Cysteine <=> Acetate + Cystathionine | cytosol | 2.5.1.48 | - | -
5-Methyltetrahydrofolate:L-homocysteine S-methyltransferase | Homocysteine + 5-Methyltetrahydrofolate <=> L-Methionine + Tetrahydrofolate | cytosol | 2.1.1.13 | - | -
ATP:L-methione S-adenosyltransferase | ATP + H2O + L-Methionine => PPi + Phosphate + S-Adenosyl-L-methionine | cytosol | 2.5.1.6 | - | -
S-Adenosyl-L-methionine carboxy-lyase | H+ + S-Adenosyl-L-methionine => CO2 + S-Adenosylmethioninamine | cytosol | 4.1.1.50 | unknown gene | -
S-Adenosylmethioninamine:putrescine 3-aminopropyltransferase | Putrescine + S-Adenosylmethioninamine => H+ + 5-Methylthioadenosine + Spermidine | cytosol | 2.5.1.16 | - | -
Methylthioadenosine methylthioribohydrolase | H2O + 5-Methylthioadenosine <=> Adenine + 5-Methylthio-D-ribose | cytosol | 3.2.2.16 | - | -
S-Adenosyl-L-homocysteine homocysteinylribohydrolase | H2O + S-Adenosyl-homocysteine <=> Adenine + S-Ribosylhomocysteine | cytosol | 3.2.2.9 | - | -
O-Succinyl-L-homoserine succinate-lyase (adding cysteine) | H2S + O-Succinyl-L-homoserine <=> H+ + Homocysteine + Succinate | cytosol | 2.5.1.- | - | -
O-Acetyl-L-homoserine acetate-lyase (adding methanethiol) | O-Acetyl-L-homoserine + H2S => H+ + Acetate + Homocysteine | cytosol | 2.5.1.49 | - | -
Succinyl-CoA:L-homoserine O-succinyltransferase | L-Homoserine + Succinyl-CoA => CoA + O-Succinyl-L-homoserine | cytosol | 2.3.1.46 | - | -
O-Succinyl-L-homoserine succinate-lyase (adding cysteine) | H2O + O-Succinyl-L-homoserine => H+ + NH3 + 2-Oxobutyrate + Succinate | cytosol | 2.5.1.48 | - | -
5-Methylthio-5-deoxy-D-ribose-1-phosphate ketol-isomerase | methylthioribose-1-phosphate <=> methylthioribulose-1-phosphate | cytosol | 5.3.1.23 | - | -
serine O-acetyltransferase | Acetyl-CoA + L-Serine => CoA + O-Acetyl-L-serine | cytosol | 2.3.1.30 | - | -
O3-Acetyl-L-serine acetate-lyase (adding hydrogen sulfide) | H2S + O-Acetyl-L-serine => H+ + Acetate + L-Cysteine | cytosol | 2.5.1.47 | - | -
S-Adenosyl-L-homocysteine hydrolase | H2O + S-Adenosyl-homocysteine => Homocysteine + Adenosine | cytosol | 3.3.1.1 | unknown gene | -